One subsystem of Gut microbiome atlas model msp_0015, a genome-scale metabolic model of Roseburia faecis (metagenomic species pangenome msp_0015): 12 reactions.
The model file names no subsystems; reactions are grouped by the subsystem or pathway that their identifiers have in BiGG, VMH, KEGG or MetaCyc, so a group may be only a fragment of its pathway.

- NH3 + Doxifluridine -> H2O + H+ + 5'-Deoxy-5-fluorocytidine in the cytosol. 5'-deoxy-5-fluorocytidine aminohydrolase (EC 3.5.4.5), no gene assigned.
- H2O + 5-Fluorodihydrouracil -> H+ + 2-Fluoro-3-ureidopropionic acid in the cytosol. 5,6-dihydro-5-fluorouracil amidohydrolase (EC 3.5.2.2), no gene assigned.
- H2O + 2 H+ + 2-Fluoro-3-ureidopropionic acid -> CO2 + NH3 + alpha-Fluoro-beta-alanine in the cytosol. alpha-fluoro-beta-ureidopropionic acid amidohydrolase (EC 3.5.1.6), no gene assigned.
- Ribose 1-phosphate + 5-FU <-> Phosphate + H+ + 5-Fluorouridine in the cytosol. 5-fluorouridine:phosphate alpha-D-ribosyltransferase (EC 2.4.2.3), no gene assigned.
- ATP + 5-Fluorouridine <-> ADP + 5-Fluorouridine monophosphate in the cytosol. ATP:5-fluorouridine 5'-phosphotransferase (EC 2.7.1.48), no gene assigned.
- PRPP + 5-FU -> PPi + 5-Fluorouridine monophosphate in the cytosol. 5-fluorouridine monophosphate:diphosphate (EC 2.4.2.10), no gene assigned.
- PRPP + Mercaptopurine <-> PPi + 6-Thioinosine 5'-monophosphate in the cytosol. 6-thioinosine 5'-monophosphate:diphosphate (EC 2.4.2.8), no gene assigned.
- H2O + NAD + 6-Thioinosine 5'-monophosphate <-> NADH + H+ + 6-Thioxanthine 5'-monophosphate in the cytosol. 6-thioinosine 5'-monophosphate:NAD+ oxidoreductase (EC 1.1.1.205), no gene assigned.
- PRPP + 6-Methylmercaptopurine -> PPi + 6-Methylthioinosine-5'-monophosphate in the cytosol. 6-methylthiopurine 5'-monophosphate ribonucleotide:diphosphate (EC 2.4.2.8), no gene assigned.
- PRPP + Thioguanine <-> PPi + 6-Thioguanosine monophosphate in the cytosol. 6-thioguanosine monophosphate:diphosphate (EC 2.4.2.8), no gene assigned.
- PPi + AMP + L-Glutamate + H+ + 6-Thioguanosine monophosphate -> H2O + ATP + L-Glutamine + 6-Thioxanthine 5'-monophosphate in the cytosol. 6-thioxanthine 5'-monophosphate:L-glutamine amido-ligase (EC 6.3.5.2), no gene assigned.
- H2O + SN-38G -> Glucuronate + SN-38 in the cytosol. SN38 glucuronide glucuronosohydrolase (EC 3.2.1.31), no gene assigned.

Subsystem: Drug metabolism - other enzymes